Thiamine metabolism in Micavibrio aeruginosavorus EPB
Subsystem of Path2Models BMID000000142086, a genome-scale metabolic model of Micavibrio aeruginosavorus EPB. It holds 1 reaction and 1 gene.
The model assigns no subsystems; reactions are grouped by the KEGG pathway of their KEGG reaction, so a group may be only a fragment of its pathway. Arrows are two-way because the pipeline did not curate directions.

1. 1-Deoxy-D-xylulose-5-phosphate pyruvate-lyase (carboxylating), EC 2.2.1.7
   H(+) + pyruvate + D-glyceraldehyde 3-phosphate ⇌ CO(2) + 1-deoxy-D-xylulose 5-phosphate(2-)  (intracellular)
   Genes: A11S_716